Pathway: Biosynthesis of cofactors - Corynebacterium pseudotuberculosis 258
KEGG pathway coe01240
Organism: Corynebacterium pseudotuberculosis 258 (Prokaryotes > Bacteria > Actinomycetota > Corynebacterium)
Projected from a reference pathway through KEGG orthologs, so not all of it need apply to this organism.
Class: Pathway map

[Cobalamin biosynthesis, cobyrinate a,c-diamide => cobalamin (module M00122, complete in this genome)]
Step 1: Cob(II)yrinate a,c diamide => Adenosyl cobyrinate a,c diamide. 2 ATP + 2 Cob(II)yrinate a,c diamide + [Reduced NADPH---hemoprotein reductase] <=> 2 Triphosphate + 2 Adenosyl cobyrinate a,c diamide + [Oxidized NADPH---hemoprotein reductase] (R12184, EC 2.5.1.17). Catalysed by cob(I)alamin adenosyltransferase: CP258_08780; cob(I)alamin adenosyltransferase: cobO (CP258_06690).
Step 2: Adenosyl cobyrinate a,c diamide => Adenosyl cobyrinate hexaamide. Adenosyl cobyrinate a,c diamide + 4 L-Glutamine + 4 ATP + 4 H2O <=> Adenosyl cobyrinate hexaamide + 4 L-Glutamate + 4 Orthophosphate + 4 ADP (R05225, EC 6.3.5.10). Catalysed by adenosylcobyric acid synthase: CP258_06725.
Step 3: Adenosyl cobyrinate hexaamide => Adenosyl cobinamide. ATP + Adenosyl cobyrinate hexaamide + (R)-1-Aminopropan-2-ol <=> ADP + Orthophosphate + Adenosyl cobinamide (R07302, EC 6.3.1.10). Catalysed by adenosylcobinamide-phosphate synthase: cobD (CP258_07650).
Step 4: Adenosyl cobinamide => Adenosyl cobinamide phosphate. Adenosyl cobinamide + ATP <=> Adenosyl cobinamide phosphate + ADP (R05221, EC 2.7.1.156). Catalysed by adenosylcobinamide kinase / adenosylcobinamide-phosphate guanylyltransferase: CP258_07385. Alternatively: Adenosyl cobinamide + GTP <=> Adenosyl cobinamide phosphate + GDP (R06558, EC 2.7.1.156). Catalysed by adenosylcobinamide kinase / adenosylcobinamide-phosphate guanylyltransferase: CP258_07385.
* Alternative to steps 3-4: Adenosyl cobyrinate hexaamide => Adenosyl cobinamide phosphate. Adenosyl cobyrinate hexaamide + D-1-Aminopropan-2-ol O-phosphate + ATP <=> Adenosyl cobinamide phosphate + ADP + Orthophosphate (R06529, EC 6.3.1.10). Catalysed by adenosylcobinamide-phosphate synthase: cobD.
Step 5: Adenosyl cobinamide phosphate => Adenosine-GDP-cobinamide. Adenosyl cobinamide phosphate + GTP <=> Adenosine-GDP-cobinamide + Diphosphate (R05222, EC 2.7.7.62). Catalysed by adenosylcobinamide kinase / adenosylcobinamide-phosphate guanylyltransferase: CP258_07385.
Step 6: New starting compound: Dimethylbenzimidazole => N1-(5-Phospho-alpha-D-ribosyl)-5,6-dimethylbenzimidazole. Nicotinate D-ribonucleotide + Dimethylbenzimidazole <=> Nicotinate + N1-(5-Phospho-alpha-D-ribosyl)-5,6-dimethylbenzimidazole + H+ (R04148, EC 2.4.2.21). Catalysed by nicotinate-nucleotide--dimethylbenzimidazole phosphoribosyltransferase: cobT (CP258_07390).
Step 7: N1-(5-Phospho-alpha-D-ribosyl)-5,6-dimethylbenzimidazole => alpha-Ribazole. N1-(5-Phospho-alpha-D-ribosyl)-5,6-dimethylbenzimidazole + H2O <=> alpha-Ribazole + Orthophosphate (R04594, EC 3.1.3.73). Catalysed by ribonuclease H / adenosylcobalamin/alpha-ribazole phosphatase: CP258_07615.
Step 8: Adenosine-GDP-cobinamide + alpha-Ribazole => Cobamide coenzyme. Cobamide coenzyme + GMP <=> Adenosine-GDP-cobinamide + alpha-Ribazole (R05223, EC 2.7.8.26). Catalysed by adenosylcobinamide-GDP ribazoletransferase: CP258_07395.

[Heme biosynthesis, bacteria, glutamyl-tRNA => coproporphyrin III => heme (module M00926, complete in this genome)]
Step 1: L-Glutamyl-tRNA(Glu) => (S)-4-Amino-5-oxopentanoate. L-Glutamyl-tRNA(Glu) + NADPH + H+ <=> (S)-4-Amino-5-oxopentanoate + tRNA(Glu) + NADP+ (R04109, EC 1.2.1.70). Catalysed by glutamyl-tRNA reductase: CP258_01455.
Step 2: (S)-4-Amino-5-oxopentanoate => 5-Aminolevulinate. 5-Aminolevulinate <=> (S)-4-Amino-5-oxopentanoate (R02272, EC 5.4.3.8). Catalysed by glutamate-1-semialdehyde 2,1-aminomutase: hemL (CP258_01500).
Step 3: 5-Aminolevulinate => Porphobilinogen. 2 5-Aminolevulinate <=> Porphobilinogen + 2 H2O (R00036, EC 4.2.1.24). Catalysed by porphobilinogen synthase: hemB (CP258_01470).
Step 4: Porphobilinogen => Hydroxymethylbilane. 4 Porphobilinogen + H2O <=> Hydroxymethylbilane + 4 Ammonia (R00084, EC 2.5.1.61). Catalysed by hydroxymethylbilane synthase: hemC (CP258_01460).
Step 5: Hydroxymethylbilane => Uroporphyrinogen III. Hydroxymethylbilane <=> Uroporphyrinogen III + H2O (R03165, EC 4.2.1.75). Catalysed by uroporphyrinogen III methyltransferase / synthase: CP258_01465.
Step 6: Uroporphyrinogen III => Coproporphyrinogen III. Uroporphyrinogen III <=> Coproporphyrinogen III + 4 CO2 (R03197, EC 4.1.1.37). Catalysed by uroporphyrinogen decarboxylase: hemE (CP258_01485).
Step 7: Coproporphyrinogen III => Coproporphyrin III. Coproporphyrinogen III + 3 Oxygen <=> Coproporphyrin III + 3 Hydrogen peroxide (R04178, EC 1.3.3.15). Catalysed by protoporphyrinogen/coproporphyrinogen III oxidase: CP258_01490.
Step 8: Coproporphyrin III => Fe-coproporphyrin III. Fe-coproporphyrin III + 2 H+ <=> Coproporphyrin III + Fe2+ (R11329, EC 4.99.1.9). Catalysed by protoporphyrin/coproporphyrin ferrochelatase: CP258_05580.
Step 9: Fe-coproporphyrin III => Heme. Fe-coproporphyrin III + 2 Hydrogen peroxide <=> Heme + 2 CO2 + 4 H2O (R11522, EC 1.3.98.5). Catalysed by hydrogen peroxide-dependent heme synthase: CP258_06220.

[Coenzyme A biosynthesis, pantothenate => CoA (module M00120, complete in this genome)]
Step 1: Pantothenate => D-4'-Phosphopantothenate. ATP + Pantothenate <=> ADP + D-4'-Phosphopantothenate (R03018, EC 2.7.1.33). Catalysed by type I pantothenate kinase: CP258_03805.
Step 2: D-4'-Phosphopantothenate => (R)-4'-Phosphopantothenoyl-L-cysteine. CTP + D-4'-Phosphopantothenate + L-Cysteine <=> CMP + Diphosphate + (R)-4'-Phosphopantothenoyl-L-cysteine (R04231, EC 6.3.2.5). Catalysed by phosphopantothenoylcysteine decarboxylase / phosphopantothenate---cysteine ligase: coaBC (CP258_05825).
Step 3: (R)-4'-Phosphopantothenoyl-L-cysteine => Pantetheine 4'-phosphate. (R)-4'-Phosphopantothenoyl-L-cysteine <=> Pantetheine 4'-phosphate + CO2 (R03269, EC 4.1.1.36). Catalysed by phosphopantothenoylcysteine decarboxylase / phosphopantothenate---cysteine ligase: coaBC.
Step 4: Pantetheine 4'-phosphate => Dephospho-CoA. ATP + Pantetheine 4'-phosphate <=> Diphosphate + Dephospho-CoA (R03035, EC 2.7.7.3). Catalysed by pantetheine-phosphate adenylyltransferase: coaD (CP258_04795).
Step 5: Dephospho-CoA => CoA. ATP + Dephospho-CoA <=> ADP + CoA (R00130, EC 2.7.1.24). Catalysed by dephospho-CoA kinase: CP258_04880.

[Biotin biosynthesis, pimeloyl-ACP/CoA => biotin (module M00123, complete in this genome)]
Step 1: Pimeloyl-[acyl-carrier protein] => 8-Amino-7-oxononanoate. Pimeloyl-[acyl-carrier protein] + L-Alanine <=> 8-Amino-7-oxononanoate + Acyl-carrier protein + CO2 (R10124, EC 2.3.1.47). Catalysed by 8-amino-7-oxononanoate synthase: CP258_06115.
Step 2: New starting compound: Pimeloyl-CoA => 8-Amino-7-oxononanoate. Pimeloyl-CoA + L-Alanine <=> 8-Amino-7-oxononanoate + CoA + CO2 (R03210, EC 2.3.1.47). Catalysed by 8-amino-7-oxononanoate synthase: CP258_06115.
Step 3: 8-Amino-7-oxononanoate => 7,8-Diaminononanoate. S-Adenosyl-L-methionine + 8-Amino-7-oxononanoate <=> S-Adenosyl-4-methylthio-2-oxobutanoate + 7,8-Diaminononanoate (R03231, EC 2.6.1.62). Catalysed by adenosylmethionine---8-amino-7-oxononanoate aminotransferase: CP258_05090.
Step 4: 7,8-Diaminononanoate => Dethiobiotin. ATP + 7,8-Diaminononanoate + CO2 <=> ADP + Orthophosphate + Dethiobiotin (R03182, EC 6.3.3.3). Catalysed by dethiobiotin synthetase: CP258_05080, bioD (CP258_05095).
Step 5: Dethiobiotin => Biotin. Dethiobiotin + Sulfur donor + 2 S-Adenosyl-L-methionine + 2 e- + 2 H+ <=> Biotin + 2 L-Methionine + 2 5'-Deoxyadenosine (R01078, EC 2.8.1.6). Catalysed by biotin synthase: bioB (CP258_00365), bioB (CP258_04720).

[Adenine ribonucleotide biosynthesis, IMP => ADP,ATP (module M00049, complete in this genome)]
Step 1: IMP => N6-(1,2-Dicarboxyethyl)-AMP. GTP + IMP + L-Aspartate <=> GDP + Orthophosphate + N6-(1,2-Dicarboxyethyl)-AMP (R01135, EC 6.3.4.4). Catalysed by adenylosuccinate synthase: CP258_09575.
Step 2: N6-(1,2-Dicarboxyethyl)-AMP => AMP. N6-(1,2-Dicarboxyethyl)-AMP <=> Fumarate + AMP (R01083, EC 4.3.2.2). Catalysed by adenylosuccinate lyase: CP258_09000.
Step 3: AMP => ADP. ATP + AMP <=> 2 ADP (R00127, EC 2.7.4.3). Catalysed by adenylate kinase: CP258_02095.
Step 4: ADP => ATP. ATP + NDP <=> ADP + Nucleoside triphosphate (R00331, EC 2.7.4.6). Catalysed by nucleoside-diphosphate kinase: CP258_08110.

[C1-unit interconversion, prokaryotes (module M00140, complete in this genome)]
Step 1: Tetrahydrofolate => 5,10-Methylenetetrahydrofolate. 5,10-Methylenetetrahydrofolate + Glycine + H2O <=> Tetrahydrofolate + L-Serine (R00945, EC 2.1.2.1). Catalysed by glycine hydroxymethyltransferase: CP258_03810.
Step 2: 5,10-Methylenetetrahydrofolate <=> 5,10-Methenyltetrahydrofolate. 5,10-Methylenetetrahydrofolate + NADP+ <=> 5,10-Methenyltetrahydrofolate + NADPH (R01220, EC 1.5.1.5). Catalysed by methylenetetrahydrofolate dehydrogenase (NADP+) / methenyltetrahydrofolate cyclohydrolase: CP258_02410.
Step 3: 5,10-Methenyltetrahydrofolate <=> 10-Formyltetrahydrofolate. 5,10-Methenyltetrahydrofolate + H2O <=> 10-Formyltetrahydrofolate + H+ (R01655, EC 3.5.4.9). Catalysed by methylenetetrahydrofolate dehydrogenase (NADP+) / methenyltetrahydrofolate cyclohydrolase: CP258_02410.
Step 4: 10-Formyltetrahydrofolate => Tetrahydrofolate. Tetrahydrofolate + Formate + ATP <=> ADP + Orthophosphate + 10-Formyltetrahydrofolate (R00943, EC 6.3.4.3). Catalysed by formate--tetrahydrofolate ligase: CP258_05420.

[Lipoic acid biosynthesis, plants and bacteria, octanoyl-ACP => dihydrolipoyl-E2/H (module M00881, complete in this genome)]
Step 1: Octanoyl-[acp] => [Lipoyl-carrier protein E2]-N6-octanoyl-L-lysine. Octanoyl-[acp] + Lipoyl-carrier protein E2 <=> [Lipoyl-carrier protein E2]-N6-octanoyl-L-lysine + Acyl-carrier protein (R12427, EC 2.3.1.181). Catalysed by lipoyl(octanoyl) transferase: lipB (CP258_07440).
Step 2: [Lipoyl-carrier protein E2]-N6-octanoyl-L-lysine => Enzyme N6-(dihydrolipoyl)lysine. [Lipoyl-carrier protein E2]-N6-octanoyl-L-lysine + [Fe-S] cluster scaffold protein carrying a [4Fe-4S]2+ cluster + 2 S-Adenosyl-L-methionine + 2 Reduced [2Fe-2S] ferredoxin + 8 H+ <=> Enzyme N6-(dihydrolipoyl)lysine + [Fe-S] cluster scaffold protein + 2 Hydrogen sulfide + 4 Fe2+ + 2 L-Methionine + 2 5'-Deoxyadenosine + 2 Oxidized [2Fe-2S] ferredoxin (R12423, EC 2.8.1.8). Catalysed by lipoyl synthase: lipA (CP258_07445).
Step 3: From the substrate of step 1: Octanoyl-[acp] => [Glycine cleavage system H]-N6-octanoyl-L-lysine. Octanoyl-[acp] + Glycine cleavage system H <=> [Glycine cleavage system H]-N6-octanoyl-L-lysine + Acyl-carrier protein (R12428, EC 2.3.1.181). Catalysed by lipoyl(octanoyl) transferase: lipB.
Step 4: [Glycine cleavage system H]-N6-octanoyl-L-lysine => Dihydrolipoylprotein. [Glycine cleavage system H]-N6-octanoyl-L-lysine + [Fe-S] cluster scaffold protein carrying a [4Fe-4S]2+ cluster + 2 S-Adenosyl-L-methionine + 2 Reduced [2Fe-2S] ferredoxin + 8 H+ <=> Dihydrolipoylprotein + [Fe-S] cluster scaffold protein + 2 Hydrogen sulfide + 4 Fe2+ + 2 L-Methionine + 2 5'-Deoxyadenosine + 2 Oxidized [2Fe-2S] ferredoxin (R12424, EC 2.8.1.8). Catalysed by lipoyl synthase: lipA.

[Cobalamin biosynthesis, aerobic, uroporphyrinogen III => precorrin 2 => cobyrinate a,c-diamide (module M00925, partly present)]
Step 1: Uroporphyrinogen III => Precorrin 2. 2 S-Adenosyl-L-methionine + Uroporphyrinogen III <=> 2 S-Adenosyl-L-homocysteine + Precorrin 2 (R03194, EC 2.1.1.107). Catalysed by uroporphyrin-III C-methyltransferase: cobA (CP258_06665); uroporphyrinogen III methyltransferase / synthase: CP258_01465.
Step 2: Precorrin 2 => Precorrin 3A. S-Adenosyl-L-methionine + Precorrin 2 <=> S-Adenosyl-L-homocysteine + Precorrin 3A + H+ (R03948, EC 2.1.1.130). Catalysed by precorrin-2 C20-methyltransferase / precorrin-3B C17-methyltransferase: cobJ (CP258_05325).
Step 3: Precorrin 3A => Precorrin 3B. Precorrin 3A + Oxygen + NADH + H+ <=> Precorrin 3B + NAD+ + H2O (R05217, EC 1.14.13.83). Catalysed by precorrin-3B synthase: CP258_05315.
Step 4: Precorrin 3B => Precorrin 4. S-Adenosyl-L-methionine + Precorrin 3B <=> S-Adenosyl-L-homocysteine + Precorrin 4 (R05180, EC 2.1.1.131). Catalysed by precorrin-2 C20-methyltransferase / precorrin-3B C17-methyltransferase: cobJ.
Step 5: Precorrin 4 => Precorrin 5. S-Adenosyl-L-methionine + Precorrin 4 <=> S-Adenosyl-L-homocysteine + Precorrin 5 (R05181, EC 2.1.1.133). Catalysed by precorrin-4/cobalt-precorrin-4 C11-methyltransferase: cobM (CP258_05335).
Step 6: Precorrin 5 => Precorrin 6X. Precorrin 6X + Acetate + S-Adenosyl-L-homocysteine <=> Precorrin 5 + S-Adenosyl-L-methionine + H2O (R05219, EC 2.1.1.152). Catalysed by precorrin-6A synthase: cobF (CP258_03310).
Step 7: Precorrin 6X => Precorrin 6Y. Precorrin 6Y + NADP+ <=> Precorrin 6X + NADPH + H+ (R05150, EC 1.3.1.54). Catalysed by precorrin-6A/cobalt-precorrin-6A reductase: CP258_05330.
Step 8: Precorrin 6Y => Precorrin 8X. 2 S-Adenosyl-L-methionine + Precorrin 6Y <=> 2 S-Adenosyl-L-homocysteine + Precorrin 8X + CO2 (R05149, EC 2.1.1.132). Catalysed by precorrin-6B C5,15-methyltransferase / cobalt-precorrin-6B C5,C15-methyltransferase: CP258_05340.
Step 9: Precorrin 8X <=> Hydrogenobyrinate (R05177, EC 5.4.99.61). Catalysed by precorrin-8X/cobalt-precorrin-8 methylmutase: CP258_05320.
Step 10: Hydrogenobyrinate => Hydrogenobyrinate a,c diamide. Hydrogenobyrinate + 2 L-Glutamine + 2 ATP + 2 H2O <=> Hydrogenobyrinate a,c diamide + 2 Orthophosphate + 2 L-Glutamate + 2 ADP (R05224, EC 6.3.5.9). Catalysed by cobyrinic acid a,c-diamide synthase: CP258_06685.
Step 11: Hydrogenobyrinate a,c diamide => Cob(II)yrinate a,c diamide. Hydrogenobyrinate a,c diamide + Cobalt ion + ATP + H2O <=> Cob(II)yrinate a,c diamide + Orthophosphate + ADP + H+ (R05227, EC 6.6.1.2). Catalysed by cobaltochelatase CobN: cobN (CP258_05310).

[Heme biosynthesis, plants and bacteria, glutamate => heme (module M00121, partly present)]
Step 1: L-Glutamate => L-Glutamyl-tRNA(Glu). tRNA(Glu) + L-Glutamate + ATP <=> L-Glutamyl-tRNA(Glu) + Diphosphate + AMP (R05578, EC 6.1.1.17). Catalysed by glutamyl-tRNA synthetase: CP258_00805, CP258_04690.
Step 2: L-Glutamyl-tRNA(Glu) => (S)-4-Amino-5-oxopentanoate. Reaction R04109 (CP258_01455), as in step 1 of module M00926.
Step 3: (S)-4-Amino-5-oxopentanoate => 5-Aminolevulinate. Reaction R02272 (hemL), as in step 2 of module M00926.
Step 4: 5-Aminolevulinate => Porphobilinogen. Reaction R00036 (hemB), as in step 3 of module M00926.
Step 5: Porphobilinogen => Hydroxymethylbilane. Reaction R00084 (hemC), as in step 4 of module M00926.
Step 6: Hydroxymethylbilane => Uroporphyrinogen III. Reaction R03165 (CP258_01465), as in step 5 of module M00926.
Step 7: Uroporphyrinogen III => Coproporphyrinogen III. Reaction R03197 (hemE), as in step 6 of module M00926.
Step 8: Coproporphyrinogen III => Protoporphyrinogen IX. Reaction R03220 or R06895. No gene is listed for this step.
Step 9: Protoporphyrinogen IX => Protoporphyrin. Protoporphyrinogen IX + 3 Oxygen <=> Protoporphyrin + 3 Hydrogen peroxide (R03222, EC 1.3.3.4). Catalysed by protoporphyrinogen/coproporphyrinogen III oxidase: CP258_01490.
Step 10: Protoporphyrin => Heme. Protoporphyrin + Fe2+ <=> Heme + 2 H+ (R00310, EC 4.98.1.1). Catalysed by protoporphyrin/coproporphyrin ferrochelatase: CP258_05580.

[Riboflavin biosynthesis, plants and bacteria, GTP => riboflavin/FMN/FAD (module M00125, partly present)]
Step 1: GTP => 2,5-Diamino-6-(5-phospho-D-ribosylamino)pyrimidin-4(3H)-one. GTP + 4 H2O <=> Formate + 2,5-Diamino-6-(5-phospho-D-ribosylamino)pyrimidin-4(3H)-one + 2 Orthophosphate (R00425, EC 3.5.4.25). Catalysed by 3,4-dihydroxy 2-butanone 4-phosphate synthase / GTP cyclohydrolase II: CP258_05780.
Step 2: 2,5-Diamino-6-(5-phospho-D-ribosylamino)pyrimidin-4(3H)-one => 5-Amino-6-(5'-phosphoribosylamino)uracil. 2,5-Diamino-6-(5-phospho-D-ribosylamino)pyrimidin-4(3H)-one + H2O <=> 5-Amino-6-(5'-phosphoribosylamino)uracil + Ammonia (R03459, EC 3.5.4.26). Catalysed by diaminohydroxyphosphoribosylaminopyrimidine deaminase / 5-amino-6-(5-phosphoribosylamino)uracil reductase: ribD (CP258_05790).
Step 3: 5-Amino-6-(5'-phosphoribosylamino)uracil => 5-Amino-6-(5'-phospho-D-ribitylamino)uracil. 5-Amino-6-(5'-phospho-D-ribitylamino)uracil + NADP+ <=> 5-Amino-6-(5'-phosphoribosylamino)uracil + NADPH + H+ (R03458, EC 1.1.1.193). Catalysed by diaminohydroxyphosphoribosylaminopyrimidine deaminase / 5-amino-6-(5-phosphoribosylamino)uracil reductase: ribD.
Step 4: 5-Amino-6-(5'-phospho-D-ribitylamino)uracil => 5-Amino-6-(1-D-ribitylamino)uracil. Reaction R07280. No gene is listed for this step.
Step 5: New starting compound: D-Ribulose 5-phosphate => L-3,4-Dihydroxybutan-2-one 4-phosphate. D-Ribulose 5-phosphate <=> L-3,4-Dihydroxybutan-2-one 4-phosphate + Formate (R07281, EC 4.1.99.12). Catalysed by 3,4-dihydroxy 2-butanone 4-phosphate synthase / GTP cyclohydrolase II: CP258_05780.
Step 6: 5-Amino-6-(1-D-ribitylamino)uracil + L-3,4-Dihydroxybutan-2-one 4-phosphate => 6,7-Dimethyl-8-(D-ribityl)lumazine. 5-Amino-6-(1-D-ribitylamino)uracil + L-3,4-Dihydroxybutan-2-one 4-phosphate <=> 6,7-Dimethyl-8-(D-ribityl)lumazine + 2 H2O + Orthophosphate (R04457, EC 2.5.1.78). Catalysed by 6,7-dimethyl-8-ribityllumazine synthase: CP258_05775.
Step 7: 6,7-Dimethyl-8-(D-ribityl)lumazine => Riboflavin. 2 6,7-Dimethyl-8-(D-ribityl)lumazine <=> Riboflavin + 5-Amino-6-(1-D-ribitylamino)uracil (R00066, EC 2.5.1.9). Catalysed by riboflavin synthase: CP258_05785.
Step 8: Riboflavin => FMN. ATP + Riboflavin <=> ADP + FMN (R00549, EC 2.7.1.26). Catalysed by riboflavin kinase / FMN adenylyltransferase: CP258_06595.
Step 9: FMN => FAD. ATP + FMN <=> Diphosphate + FAD (R00161, EC 2.7.7.2). Catalysed by riboflavin kinase / FMN adenylyltransferase: CP258_06595.

[Tetrahydrofolate biosynthesis, mediated by ribA and trpF, GTP => THF (module M00840, partly present)]
Step 1: GTP => 2,5-Diamino-6-(5-phospho-D-ribosylamino)pyrimidin-4(3H)-one. Reaction R00425 (CP258_05780), as in step 1 of module M00125.
Step 2: 2,5-Diamino-6-(5-phospho-D-ribosylamino)pyrimidin-4(3H)-one => Dihydroneopterin phosphate. Reaction R11072. No gene is listed for this step.
Step 3: Dihydroneopterin phosphate => 7,8-Dihydroneopterin. Reaction R04621. No gene is listed for this step.
Step 4: 7,8-Dihydroneopterin => 6-(Hydroxymethyl)-7,8-dihydropterin. 7,8-Dihydroneopterin <=> Glycolaldehyde + 6-(Hydroxymethyl)-7,8-dihydropterin (R03504, EC 4.1.2.25). Catalysed by 7,8-dihydroneopterin aldolase/epimerase/oxygenase: folB (CP258_09280).
Step 5: 6-(Hydroxymethyl)-7,8-dihydropterin => 6-Hydroxymethyl-7,8-dihydropterin diphosphate. ATP + 6-(Hydroxymethyl)-7,8-dihydropterin <=> AMP + 6-Hydroxymethyl-7,8-dihydropterin diphosphate (R03503, EC 2.7.6.3). Catalysed by 2-amino-4-hydroxy-6-hydroxymethyldihydropteridine diphosphokinase: folK (CP258_09275).
Step 6: From the product of step 4: 6-(Hydroxymethyl)-7,8-dihydropterin => Dihydropteroate. 6-(Hydroxymethyl)-7,8-dihydropterin + 4-Aminobenzoate <=> Dihydropteroate + H2O (R03066, EC 2.5.1.15). Catalysed by dihydropteroate synthase: folP (CP258_09285).
Step 7: From the product of step 5: 6-Hydroxymethyl-7,8-dihydropterin diphosphate => Dihydropteroate. 6-Hydroxymethyl-7,8-dihydropterin diphosphate + 4-Aminobenzoate <=> Diphosphate + Dihydropteroate (R03067, EC 2.5.1.15). Catalysed by dihydropteroate synthase: folP.
Step 8: Dihydropteroate => Dihydrofolate. ATP + Dihydropteroate + L-Glutamate <=> ADP + Orthophosphate + Dihydrofolate (R02237, EC 6.3.2.12, 6.3.2.17). Catalysed by dihydrofolate synthase / folylpolyglutamate synthase: CP258_08125.
Step 9: Dihydrofolate <=> Tetrahydrofolate. Tetrahydrofolate + NAD+ <=> Dihydrofolate + NADH + H+ (R00936, EC 1.5.1.3). Catalysed by dihydrofolate reductase: CP258_03320. Alternatively: Tetrahydrofolate + NADP+ <=> Dihydrofolate + NADPH + H+ (R00939, EC 1.5.1.3). Catalysed by dihydrofolate reductase: CP258_03320.

[De novo pyrimidine biosynthesis, glutamine (+ PRPP) => UMP (module M00051, partly present)]
Step 1: L-Glutamine => Carbamoyl phosphate. 2 ATP + L-Glutamine + HCO3- + H2O <=> 2 ADP + Orthophosphate + L-Glutamate + Carbamoyl phosphate (R00575, EC 6.3.5.5). Catalysed by carbamoyl-phosphate synthase large subunit: carB (CP258_05855); carbamoyl-phosphate synthase small subunit: carA (CP258_05860).
Step 2: Carbamoyl phosphate => N-Carbamoyl-L-aspartate. Carbamoyl phosphate + L-Aspartate <=> Orthophosphate + N-Carbamoyl-L-aspartate (R01397, EC 2.1.3.2). Catalysed by aspartate carbamoyltransferase catalytic subunit: CP258_05870.
Step 3: N-Carbamoyl-L-aspartate => (S)-Dihydroorotate. (S)-Dihydroorotate + H2O <=> N-Carbamoyl-L-aspartate (R01993, EC 3.5.2.3). Catalysed by dihydroorotase: CP258_05865.
Step 4: (S)-Dihydroorotate => Orotate. (S)-Dihydroorotate + Quinone <=> Orotate + Hydroquinone (R01868, EC 1.3.5.2). Catalysed by dihydroorotate dehydrogenase: CP258_05480.
Step 5: Orotate + 5-Phospho-alpha-D-ribose 1-diphosphate => Orotidine 5'-phosphate. Orotidine 5'-phosphate + Diphosphate <=> Orotate + 5-Phospho-alpha-D-ribose 1-diphosphate (R01870, EC 2.4.2.10). Catalysed by orotate phosphoribosyltransferase: CP258_09645.
Step 6: Orotidine 5'-phosphate => UMP. Orotidine 5'-phosphate <=> UMP + CO2 (R00965, EC 4.1.1.23). Catalysed by orotidine-5'-phosphate decarboxylase: pyrF (CP258_05850).

[Menaquinone biosynthesis, chorismate (+ polyprenyl-PP) => menaquinol (module M00116, partly present)]
Step 1: Chorismate <=> Isochorismate. Reaction R01717. No gene is listed for this step.
Step 2: Isochorismate => 2-Succinyl-5-enolpyruvyl-6-hydroxy-3-cyclohexene-1-carboxylate. Isochorismate + 2-Oxoglutarate <=> 2-Succinyl-5-enolpyruvyl-6-hydroxy-3-cyclohexene-1-carboxylate + CO2 (R08165, EC 2.2.1.9). Catalysed by 2-succinyl-5-enolpyruvyl-6-hydroxy-3-cyclohexene-1-carboxylate synthase: CP258_01585.
Step 3: 2-Succinyl-5-enolpyruvyl-6-hydroxy-3-cyclohexene-1-carboxylate => (1R,6R)-6-Hydroxy-2-succinylcyclohexa-2,4-diene-1-carboxylate. Reaction R08166. No gene is listed for this step.
Step 4: (1R,6R)-6-Hydroxy-2-succinylcyclohexa-2,4-diene-1-carboxylate => 2-Succinylbenzoate. 2-Succinylbenzoate + H2O <=> (1R,6R)-6-Hydroxy-2-succinylcyclohexa-2,4-diene-1-carboxylate (R04031, EC 4.2.1.113). Catalysed by o-succinylbenzoate synthase: CP258_01580.
Step 5: 2-Succinylbenzoate => 2-Succinylbenzoyl-CoA. ATP + 2-Succinylbenzoate + CoA <=> AMP + Diphosphate + 2-Succinylbenzoyl-CoA (R04030, EC 6.2.1.26). Catalysed by o-succinylbenzoate---CoA ligase: CP258_01565.
Step 6: 2-Succinylbenzoyl-CoA => 1,4-Dihydroxy-2-naphthoyl-CoA. 2-Succinylbenzoyl-CoA <=> 1,4-Dihydroxy-2-naphthoyl-CoA + H2O (R07263, EC 4.1.3.36). Catalysed by naphthoate synthase: CP258_01570.
Step 7: 1,4-Dihydroxy-2-naphthoyl-CoA => 1,4-Dihydroxy-2-naphthoate. Reaction R07262. No gene is listed for this step.
Step 8: 1,4-Dihydroxy-2-naphthoate + all-trans-Polyprenyl diphosphate => Demethylmenaquinol. all-trans-Polyprenyl diphosphate + 1,4-Dihydroxy-2-naphthoate <=> Demethylmenaquinol + Diphosphate + CO2 (R10757, EC 2.5.1.74). Catalysed by 1,4-dihydroxy-2-naphthoate polyprenyltransferase: CP258_01560.
Step 9: Demethylmenaquinol => Menaquinol. Demethylmenaquinol + S-Adenosyl-L-methionine <=> Menaquinol + S-Adenosyl-L-homocysteine (R09736, EC 2.1.1.163). Catalysed by demethylmenaquinone methyltransferase / 2-methoxy-6-polyprenyl-1,4-benzoquinol methylase: CP258_01600.

[Pyrimidine ribonucleotide biosynthesis, UMP => UDP/UTP,CDP/CTP (module M00052, partly present)]
Step 1: UMP <=> UDP. ATP + UMP <=> ADP + UDP (R00158, EC 2.7.4.22). Catalysed by uridylate kinase: CP258_06780.
Step 2: UDP <=> UTP. ATP + UDP <=> ADP + UTP (R00156, EC 2.7.4.6). Catalysed by nucleoside-diphosphate kinase: CP258_08110.
Step 3: UTP => CTP. Reaction R00571 or R00573. No gene is listed for this step.
Step 4: CTP <=> CDP. ATP + CDP <=> ADP + CTP (R00570, EC 2.7.4.6). Catalysed by nucleoside-diphosphate kinase: CP258_08110.

[Pantothenate biosynthesis, valine/L-aspartate => pantothenate (module M00119, partly present)]
Step 1: L-Valine <=> 3-Methyl-2-oxobutanoic acid. L-Valine + 2-Oxoglutarate <=> 3-Methyl-2-oxobutanoic acid + L-Glutamate (R01214, EC 2.6.1.42). Catalysed by branched-chain amino acid aminotransferase: CP258_07400.
Step 2: 3-Methyl-2-oxobutanoic acid => 2-Dehydropantoate. Reaction R01226. No gene is listed for this step.
Step 3: 2-Dehydropantoate => (R)-Pantoate. (R)-Pantoate + NADP+ <=> 2-Dehydropantoate + NADPH + H+ (R02472, EC 1.1.1.169). Catalysed by 2-dehydropantoate 2-reductase: CP258_03940.
Step 4: New starting compound: L-Aspartate => beta-Alanine. Reaction R00489. No gene is listed for this step.
Step 5: (R)-Pantoate + beta-Alanine => Pantothenate. ATP + (R)-Pantoate + beta-Alanine <=> AMP + Diphosphate + Pantothenate (R02473, EC 6.3.2.1). Catalysed by pantoate--beta-alanine ligase: CP258_09255.

[Further reactions]
* Cobalt-sirohydrochlorin => Cobalt-factor III. Cobalt-sirohydrochlorin + S-Adenosyl-L-methionine <=> Cobalt-factor III + S-Adenosyl-L-homocysteine (R05808, EC 2.1.1.151). Catalysed by precorrin-2 C20-methyltransferase / precorrin-3B C17-methyltransferase: cobJ.
* Cobalt-precorrin 4 => Cobalt-precorrin 5A. Cobalt-precorrin 4 + S-Adenosyl-L-methionine <=> Cobalt-precorrin 5A + S-Adenosyl-L-homocysteine (R05810, EC 2.1.1.271). Catalysed by precorrin-4/cobalt-precorrin-4 C11-methyltransferase: cobM.
* Cobalt-precorrin 6 => Cobalt-dihydro-precorrin 6. Cobalt-precorrin 6 + NADH + H+ <=> Cobalt-dihydro-precorrin 6 + NAD+ (R05812, EC 1.3.1.106). Catalysed by precorrin-6A/cobalt-precorrin-6A reductase: CP258_05330.
* Cobalt-dihydro-precorrin 6 => Cobalt-precorrin 7. Cobalt-dihydro-precorrin 6 + S-Adenosyl-L-methionine <=> Cobalt-precorrin 7 + S-Adenosyl-L-homocysteine + CO2 (R07774, EC 2.1.1.196). Catalysed by precorrin-6B C5,15-methyltransferase / cobalt-precorrin-6B C5,C15-methyltransferase: CP258_05340.
* Cobalt-precorrin 7 => Cobalt-precorrin 8. Cobalt-precorrin 7 + S-Adenosyl-L-methionine <=> Cobalt-precorrin 8 + S-Adenosyl-L-homocysteine (R07775, EC 2.1.1.289). Catalysed by precorrin-6B C5,15-methyltransferase / cobalt-precorrin-6B C5,C15-methyltransferase: CP258_05340.
* Cobalt-precorrin 8 <=> Cobyrinate (R05814, EC 5.4.99.60). Catalysed by precorrin-8X/cobalt-precorrin-8 methylmutase: CP258_05320.
* Cobyrinate => Cob(II)yrinate a,c diamide. Cobyrinate + 2 L-Glutamine + 2 ATP + 2 H2O <=> Cob(II)yrinate a,c diamide + 2 L-Glutamate + 2 ADP + 2 Orthophosphate (R05815, EC 6.3.5.11). Catalysed by cobyrinic acid a,c-diamide synthase: CP258_06685.
* Thiamin monophosphate => Thiamin diphosphate. ATP + Thiamin monophosphate <=> ADP + Thiamin diphosphate (R00617, EC 2.7.4.16). Catalysed by thiamine-monophosphate kinase: CP258_04765.
* 2-Methoxy-6-all-trans-polyprenyl-1,4-benzoquinol => 5-Methoxy-2-methyl-3-(all-trans-polyprenyl)benzene-1,4-diol. S-Adenosyl-L-methionine + 2-Methoxy-6-all-trans-polyprenyl-1,4-benzoquinol <=> S-Adenosyl-L-homocysteine + 5-Methoxy-2-methyl-3-(all-trans-polyprenyl)benzene-1,4-diol (R09737, EC 2.1.1.201). Catalysed by demethylmenaquinone methyltransferase / 2-methoxy-6-polyprenyl-1,4-benzoquinol methylase: CP258_01600.
* Nicotinate D-ribonucleotide => Deamino-NAD+. ATP + Nicotinate D-ribonucleotide <=> Diphosphate + Deamino-NAD+ (R03005, EC 2.7.7.18). Catalysed by nicotinate-nucleotide adenylyltransferase: CP258_08055.
* Deamino-NAD+ => NAD+. ATP + Deamino-NAD+ + Ammonia <=> AMP + Diphosphate + NAD+ (R00189, EC 6.3.1.5). Catalysed by NAD+ synthase: nadE (CP258_08675).
* D-Fructose 6-phosphate => D-Mannose 6-phosphate. D-Mannose 6-phosphate <=> D-Fructose 6-phosphate (R00772, EC 5.3.1.8). Catalysed by mannose-6-phosphate isomerase: manA (CP258_02715).
* D-Mannose 1-phosphate => GDP-mannose. GTP + D-Mannose 1-phosphate <=> Diphosphate + GDP-mannose (R00885, EC 2.7.7.13). Catalysed by mannose-1-phosphate guanylyltransferase: CP258_02680.
* D-Glucose 1-phosphate => UDP-glucose. UTP + D-Glucose 1-phosphate <=> Diphosphate + UDP-glucose (R00289, EC 2.7.7.9). Catalysed by UTP--glucose-1-phosphate uridylyltransferase: CP258_03495.
* UDP-glucose => UDP-glucuronate. UDP-glucose + H2O + 2 NAD+ <=> UDP-glucuronate + 2 NADH + 2 H+ (R00286, EC 1.1.1.22). Catalysed by UDPglucose 6-dehydrogenase: CP258_09980.
* 2-Oxo-3-hydroxy-4-phosphobutanoate <=> O-Phospho-4-hydroxy-L-threonine. O-Phospho-4-hydroxy-L-threonine + 2-Oxoglutarate <=> 2-Oxo-3-hydroxy-4-phosphobutanoate + L-Glutamate (R05085, EC 2.6.1.52). Catalysed by phosphoserine aminotransferase: serC (CP258_03185).
* Pimelate => Pimeloyl-CoA. ATP + Pimelate + CoA <=> AMP + Diphosphate + Pimeloyl-CoA (R03209, EC 6.2.1.14). Catalysed by 6-carboxyhexanoate--CoA ligase: CP258_06110.
* GTP => (8S)-3',8-Cyclo-7,8-dihydroguanosine 5'-triphosphate. GTP + S-Adenosyl-L-methionine + Reduced acceptor <=> (8S)-3',8-Cyclo-7,8-dihydroguanosine 5'-triphosphate + 5'-Deoxyadenosine + L-Methionine + Acceptor (R09394, EC 4.1.99.22). Catalysed by GTP 3',8-cyclase: moaA (CP258_02010).
* (8S)-3',8-Cyclo-7,8-dihydroguanosine 5'-triphosphate => Precursor Z. (8S)-3',8-Cyclo-7,8-dihydroguanosine 5'-triphosphate + H2O <=> Precursor Z + Diphosphate (R11372, EC 4.6.1.17). Catalysed by cyclic pyranopterin monophosphate synthase: moaC (CP258_02000).
* Adenylated molybdopterin => Molybdoenzyme molybdenum cofactor. Adenylated molybdopterin + Molybdate <=> Molybdoenzyme molybdenum cofactor + AMP + H2O (R09735, EC 2.10.1.1). Catalysed by molybdopterin molybdotransferase: CP258_02005, CP258_03500.
* 8-Amino-7-(carboxyamino)nonanoate => Dethiobiotin. 8-Amino-7-(carboxyamino)nonanoate + ATP <=> Dethiobiotin + ADP + Orthophosphate (R12934, EC 6.3.3.3). Catalysed by dethiobiotin synthetase: CP258_05080, bioD.
* Fe-coproporphyrin III => Heme. Fe-coproporphyrin III + 2 S-Adenosyl-L-methionine <=> Heme + 2 CO2 + 2 5'-Deoxyadenosine + 2 L-Methionine (R12002, EC 1.3.98.6). Catalysed by AdoMet-dependent heme synthase: CP258_04885.
* D-Ribose 5-phosphate + D-Glyceraldehyde 3-phosphate + L-Glutamine => Pyridoxal phosphate. D-Ribose 5-phosphate + D-Glyceraldehyde 3-phosphate + L-Glutamine <=> Pyridoxal phosphate + L-Glutamate + 3 H2O + Orthophosphate (R10089, EC 4.3.3.6). Catalysed by pyridoxal 5'-phosphate synthase pdxS subunit: pdxS (CP258_00765); pyridoxal 5'-phosphate synthase pdxT subunit: pdxT (CP258_00770).
* Chorismate => 4-Amino-4-deoxychorismate. Chorismate + L-Glutamine <=> 4-Amino-4-deoxychorismate + L-Glutamate (R01716, EC 2.6.1.85). Catalysed by para-aminobenzoate synthetase: pabB (CP258_08150).
* 4-Amino-4-deoxychorismate => 4-Aminobenzoate. 4-Amino-4-deoxychorismate <=> 4-Aminobenzoate + Pyruvate (R05553, EC 4.1.3.38). Catalysed by 4-amino-4-deoxychorismate lyase: CP258_08920.
* Heme => Heme O. Heme + H2O + trans,trans-Farnesyl diphosphate <=> Heme O + Diphosphate (R07411, EC 2.5.1.141). Catalysed by heme o synthase: CP258_05695.
* GTP => 7,8-Dihydroneopterin 3'-triphosphate. GTP + H2O <=> 7,8-Dihydroneopterin 3'-triphosphate + Formate (R00424, EC 3.5.4.16). Catalysed by GTP cyclohydrolase IA: folE (CP258_09290).
* NAD+ => NADP+. ATP + NAD+ <=> ADP + NADP+ (R00104, EC 2.7.1.23). Catalysed by NAD+ kinase: CP258_05040.
* Dihydrofolate <=> Folate. Dihydrofolate + NAD+ <=> Folate + NADH + H+ (R02235, EC 1.5.1.3). Catalysed by dihydrofolate reductase: CP258_03320.
* Folate => Tetrahydrofolate. Tetrahydrofolate + 2 NAD+ <=> Folate + 2 NADH + 2 H+ (R00937, EC 1.5.1.3). Catalysed by dihydrofolate reductase: CP258_03320.
* Tetrahydrofolate <=> THF-L-glutamate. ATP + Tetrahydrofolate + L-Glutamate <=> ADP + Orthophosphate + THF-L-glutamate (R00942, EC 6.3.2.17). Catalysed by dihydrofolate synthase / folylpolyglutamate synthase: CP258_08125.
* Folate => Tetrahydrofolate. Tetrahydrofolate + 2 NADP+ <=> Folate + 2 NADPH + 2 H+ (R00940, EC 1.5.1.3). Catalysed by dihydrofolate reductase: CP258_03320.
* Dihydrofolate <=> Folate. Dihydrofolate + NADP+ <=> Folate + NADPH + H+ (R02236, EC 1.5.1.3). Catalysed by dihydrofolate reductase: CP258_03320.
* Enzyme N6-(dihydrolipoyl)lysine <=> Enzyme N6-(lipoyl)lysine. Enzyme N6-(dihydrolipoyl)lysine + NAD+ <=> Enzyme N6-(lipoyl)lysine + NADH + H+ (R07618, EC 1.8.1.4). Catalysed by dihydrolipoyl dehydrogenase: lpdA (CP258_01295).
* Pyridoxal <=> Pyridoxal phosphate. ATP + Pyridoxal <=> ADP + Pyridoxal phosphate (R00174, EC 2.7.1.35). Catalysed by pyridoxine kinase: pdxY (CP258_07805).
* L-Methionine => S-Adenosyl-L-methionine. Orthophosphate + Diphosphate + S-Adenosyl-L-methionine <=> ATP + L-Methionine + H2O (R00177, EC 2.5.1.6). Catalysed by S-adenosylmethionine synthetase: CP258_05820.
* Nicotinamide => Nicotinate. Nicotinamide + H2O <=> Nicotinate + Ammonia (R01268, EC 3.5.1.19). Catalysed by nicotinamidase/pyrazinamidase: CP258_08385.
* Nicotinate => Nicotinate D-ribonucleotide. Nicotinate D-ribonucleotide + Diphosphate + ADP + Orthophosphate <=> Nicotinate + 5-Phospho-alpha-D-ribose 1-diphosphate + ATP + H2O + H+ (R01724, EC 6.3.4.21). Catalysed by nicotinate phosphoribosyltransferase: CP258_08505.
* Cob(I)alamin => Cobamide coenzyme. ATP + Cob(I)alamin <=> Triphosphate + Cobamide coenzyme (R01492, EC 2.5.1.17). Catalysed by cob(I)alamin adenosyltransferase: CP258_08780; cob(I)alamin adenosyltransferase: cobO.
* Pyridoxine <=> Pyridoxine phosphate. ATP + Pyridoxine <=> ADP + Pyridoxine phosphate (R01909, EC 2.7.1.35). Catalysed by pyridoxine kinase: pdxY.
* L-Cysteine => [Enzyme]-S-sulfanylcysteine. [Enzyme]-cysteine + L-Cysteine <=> [Enzyme]-S-sulfanylcysteine + L-Alanine (R07460, EC 2.8.1.7). Catalysed by cysteine desulfurase: CP258_04500.
* 7,8-Dihydrobiopterin => Tetrahydrobiopterin. Tetrahydrobiopterin + NADP+ <=> 7,8-Dihydrobiopterin + NADPH + H+ (R11765, EC 1.5.1.3). Catalysed by dihydrofolate reductase: CP258_03320.
* THF-polyglutamate <=> THF-polyglutamate. ATP + THF-polyglutamate(n) + L-Glutamate <=> ADP + Orthophosphate + THF-polyglutamate(n+1) (R04241, EC 6.3.2.17). Catalysed by dihydrofolate synthase / folylpolyglutamate synthase: CP258_08125.

[Modules complete in this genome]
* Adenine ribonucleotide biosynthesis, IMP => ADP,ATP (M00049)
* C1-unit interconversion, prokaryotes (M00140)
* Coenzyme A biosynthesis, pantothenate => CoA (M00120)
* Cobalamin biosynthesis, cobyrinate a,c-diamide => cobalamin (M00122)
* Biotin biosynthesis, pimeloyl-ACP/CoA => biotin (M00123)
* Biotin biosynthesis, BioW pathway, pimelate => pimeloyl-CoA => biotin (M00577)
* Lipoic acid biosynthesis, plants and bacteria, octanoyl-ACP => dihydrolipoyl-E2/H (M00881)
* Heme biosynthesis, bacteria, glutamyl-tRNA => coproporphyrin III => heme (M00926)
* Pyridoxal phosphate biosynthesis, R5P + glyceraldehyde-3P + glutamine => pyridoxal-P (M00916)
